E_eligens (behzadk/ParaGEM): Anaplerotic Reactions
Organism: an organism or community that the file does not name
4 reactions and 3 genes.
The model file names no subsystems; reactions are grouped by the subsystem or pathway that their identifiers have in BiGG, VMH, KEGG or MetaCyc, so a group may be only a fragment of its pathway.

1. Malic enzyme (NAD), EC 1.1.1.39
   L-Malate + NAD+ -> CO2 + NADH + Pyruvate  (cytosol)
   Genes: ACR72441_1

2. Malic enzyme (NADP), EC 1.1.1.40
   L-Malate + NADP+ -> CO2 + NADPH + Pyruvate  (cytosol)
   Genes: ACR72441_1

3. Inorganic diphosphatase, EC 3.6.1.1
   H2O + Diphosphate -> H+ + 2 Phosphate  (cytosol)
   Genes: ACR71524_1

4. Phosphoenolpyruvate carboxykinase, EC 4.1.1.49
   ATP + Oxaloacetate -> ADP + CO2 + Phosphoenolpyruvate  (cytosol)
   Genes: ACR72169_1